One subsystem of Gut microbiome atlas model msp_0596, a genome-scale metabolic model of Clostridiales bacterium UBA4696 (metagenomic species pangenome msp_0596): 3 reactions.
The model file names no subsystems; reactions are grouped by the subsystem or pathway that their identifiers have in BiGG, VMH, KEGG or MetaCyc, so a group may be only a fragment of its pathway.

reaction | equation | compartment | EC | gene rule | PMID
Biotin:CoA ligase (AMP-forming) | PPi + Biotinyl-5-AMP -> ATP + H+ + BIOT | cytosol | 6.2.1.11, 6.3.4.9, 6.3.4.10, 6.3.4.11, 6.3.4.15 | - | -
6-Carboxyhexanoyl-CoA:L-alanine C-carboxyhexanoyltransferase | L-Alanine + H+ + Pimeloyl-CoA -> CoA + CO2 + 8-Amino-7-oxononanoate | cytosol | 2.3.1.47 | - | -
Biotinyl-5'-AMP:apo-[carboxylase] ligase (AMP-forming) | Biotinyl-5-AMP + Apo-[carboxylase] -> AMP + Holo-[carboxylase] | cytosol | 6.3.4.9, 6.3.4.10, 6.3.4.11, 6.3.4.15 | - | -

Subsystem: Biotin metabolism